# Cardiolipin Biosynthesis CL(i-12:0/18:2(9Z,11Z)/i-19:0/i-21:0) (SMP0049371, PW050279)

Organism: Homo sapiens
Category: Disease

## Summary
Cardiolipin (CL) is an important component of the inner mitochondrial membrane where it constitutes about 20% of the total lipid composition. It is essential for the optimal function of numerous enzymes that are involved in mitochondrial energy metabolism. (Wikipedia) Cardiolipin biosynthesis occurs mainly in the mitochondria, but there also exists an alternative synthesis route for CDP-diacylglycerol that takes place in the endoplasmic reticulum. This second route may supplement this pathway. All membrane-localized enzymes are coloured dark green in the image. First, dihydroxyacetone phosphate (or glycerone phosphate) from glycolysis is used by the cytosolic enzyme glycerol-3-phosphate dehydrogenase [NAD(+)] to synthesize sn-glycerol 3-phosphate. Second, the mitochondrial outer membrane enzyme glycerol-3-phosphate acyltransferase esterifies an acyl-group to the sn-1 position of sn-glycerol 3-phosphate to form 1-acyl-sn-glycerol 3-phosphate (lysophosphatidic acid or LPA). Third, the enzyme 1-acyl-sn-glycerol-3-phosphate acyltransferase converts LPA into phosphatidic acid (PA or 1,2-diacyl-sn-glycerol 3-phosphate) by esterifying an acyl-group to the sn-2 position of the glycerol backbone. PA is then transferred to the inner mitochondrial membrane to continue cardiolipin synthesis. Fourth, magnesium-dependent phosphatidate cytidylyltransferase catalyzes the conversion of PA into CDP-diacylglycerol. Fifth, CDP-diacylglycerol--glycerol-3-phosphate 3-phosphatidyltransferase synthesizes phosphatidylglycerophosphate (PGP). Sixth, phosphatidylglycerophosphatase and protein-tyrosine phosphatase dephosphorylates PGP to form phosphatidylglycerol (PG). Last, cardiolipin synthase catalyzes the synthesis of cardiolipin by transferring a phosphatidyl group from a second CDP-diacylglycerol to PG. It requires a divalent metal cation cofactor. Newly synthesized cardiolipins undergo remodeling, a process carried out by the enzyme tafazzin. A mutated tafazzin gene disrupts this post-synthetic remodeling and causes Barth syndrome (BTHS), an X-linked human disease (PMID: 16973164). BTHS patients seem to lack acyl specificity and consequently, many potential cardiolipin species can exist (PMID: 16226238).

## Steps
1. NADH + Dihydroxyacetone phosphate + Hydrogen Ion => NAD + Glycerol 3-phosphate; enzyme: Glycerol-3-phosphate dehydrogenase [NAD(+)], cytoplasmic (GPD1)
2. Isododecanoyl-CoA + Glycerol 3-phosphate => Coenzyme A + LPA(i-12:0/0:0); enzyme: Glycerol-3-phosphate acyltransferase 1, mitochondrial (GPAM)
3. LPA(i-12:0/0:0) + (9Z,11Z)-Octadecadienoyl-CoA => Coenzyme A + PA(i-12:0/18:2(9Z,11Z)); enzyme: 1-acyl-sn-glycerol-3-phosphate acyltransferase epsilon (AGPAT5)
4. Cytidine triphosphate + PA(i-12:0/18:2(9Z,11Z)) => CDP-DG(i-12:0/18:2(9Z,11Z)) + Pyrophosphate; enzyme: Phosphatidate cytidylyltransferase 2 (CDS2); EC 2.7.7.41
5. CDP-DG(i-12:0/18:2(9Z,11Z)) + Glycerol 3-phosphate => Cytidine monophosphate + PGP(i-12:0/18:2(9Z,11Z)); enzyme: CDP-diacylglycerol--glycerol-3-phosphate 3-phosphatidyltransferase, mitochondrial (PGS1); EC 2.7.8.5
6. PGP(i-12:0/18:2(9Z,11Z)) + Water => PG(i-12:0/18:2(9Z,11Z)) + Phosphate; enzyme: Phosphatidylglycerophosphatase and protein-tyrosine phosphatase 1 (PTPMT1)
7. PG(i-12:0/18:2(9Z,11Z)) + CDP-DG(i-19:0/i-21:0) => Cytidine monophosphate + CL(i-12:0/18:2(9Z,11Z)/i-19:0/i-21:0); enzyme: Cardiolipin synthase (CRLS1)

## Linked pathways
Glycolysis via Dihydroxyacetone phosphate

## Proteins
Phosphatidate cytidylyltransferase 2 (CDS2, O95674); Cardiolipin synthase (CRLS1, Q9UJA2); CDP-diacylglycerol--glycerol-3-phosphate 3-phosphatidyltransferase, mitochondrial (PGS1, Q32NB8); Glycerol-3-phosphate acyltransferase 1, mitochondrial (GPAM, Q9HCL2); Glycerol-3-phosphate dehydrogenase [NAD(+)], cytoplasmic (GPD1, P21695); Phosphatidylglycerophosphatase and protein-tyrosine phosphatase 1 (PTPMT1, Q8WUK0); 1-acyl-sn-glycerol-3-phosphate acyltransferase epsilon (AGPAT5, Q9NUQ2)

## Metabolites
(9Z,11Z)-Octadecadienoyl-CoA; CDP-DG(i-12:0/18:2(9Z,11Z)); CDP-DG(i-19:0/i-21:0); CL(i-12:0/18:2(9Z,11Z)/i-19:0/i-21:0); Coenzyme A; Cytidine monophosphate; Cytidine triphosphate; Dihydroxyacetone phosphate; Glycerol 3-phosphate; Hydrogen Ion; Isododecanoyl-CoA; LPA(i-12:0/0:0); NAD; NADH; PA(i-12:0/18:2(9Z,11Z)); PG(i-12:0/18:2(9Z,11Z)); PGP(i-12:0/18:2(9Z,11Z)); Phosphate; Pyrophosphate; Water

## References
PMID 16678169, PMID 21173190, PMID 22409430, PMID 18238778, PMID 16460752, PMID 24549054, PMID 7772607, PMID 14702039, PMID 17974005